Pathway: Teichoic acid biosynthesis - Bordetella holmesii 44057
KEGG pathway bhm00552
Organism: Bordetella holmesii 44057 (Prokaryotes > Bacteria > Betaproteobacteria > Bordetella)
Projected from a reference pathway through KEGG orthologs, so not all of it need apply to this organism.
Only part of this genome's gene assignments is listed here.
Class: Metabolism > Glycan biosynthesis and metabolism

Reactions
* di-trans,poly-cis-Undecaprenyl diphosphate => di-trans,poly-cis-Undecaprenyl phosphate. di-trans,poly-cis-Undecaprenyl diphosphate + H2O <=> di-trans,poly-cis-Undecaprenyl phosphate + Orthophosphate (R05627, EC 3.6.1.27). Catalysed by undecaprenyl-diphosphatase: uppP (D558_0069).
* D-Alanine + (DAG)1 (Glc)2 (GlcNAc)1 (Gro)2 (*)1 (P)2 => (Ala)1 (DAG)1 (Glc)2 (GlcNAc)1 (Gro)2 (*)1 (P)2. ATP + D-Alanine + G13185 <=> AMP + Diphosphate + G13186 (R12812, EC 6.1.1.13). Catalysed by D-alanine--poly(phosphoribitol) ligase subunit 1: dltA (D558_1976); membrane protein involved in D-alanine export: D558_1975; D-alanine--poly(phosphoribitol) ligase subunit 2: D558_1971.
* D-Alanine + (DAG)1 (Gal)2 (Glc)1 (Gro)2 (*)1 (P)2 => (Ala)1 (DAG)1 (Gal)2 (Glc)1 (Gro)2 (*)1 (P)2. ATP + D-Alanine + G13192 <=> AMP + Diphosphate + G13193 (R12904, EC 6.1.1.13). Catalysed by D-alanine--poly(phosphoribitol) ligase subunit 1: dltA; membrane protein involved in D-alanine export: D558_1975; D-alanine--poly(phosphoribitol) ligase subunit 2: D558_1971.
* D-Alanine + alpha-Glycosylated WTA => (Ala)1 (Glc)1 (GlcNAc)1 (Gro)2 (ManNAc)1 (*)1 (P)2 (PP-Und)1. ATP + D-Alanine + alpha-Glycosylated WTA <=> AMP + Diphosphate + G13180 (R12863, EC 6.1.1.13). Catalysed by D-alanine--poly(phosphoribitol) ligase subunit 1: dltA; membrane protein involved in D-alanine export: D558_1975; D-alanine--poly(phosphoribitol) ligase subunit 2: D558_1971.
* D-Alanine + beta-Glycosylated WTA => (Ala)1 (Glc)1 (GlcNAc)1 (Gro)1 (ManNAc)1 (Rib-ol)2 (*)1 (P)3 (PP-Und)1. ATP + D-Alanine + beta-Glycosylated WTA <=> AMP + Diphosphate + G13171 (R12867, EC 6.1.1.13). Catalysed by D-alanine--poly(phosphoribitol) ligase subunit 1: dltA; membrane protein involved in D-alanine export: D558_1975; D-alanine--poly(phosphoribitol) ligase subunit 2: D558_1971.
* D-Alanine + alpha-O-GlcNAcylated WTA => (Ala)1 (GlcNAc)2 (Gro)2 (ManNAc)1 (Rib-ol)1 (*)1 (P)3 (PP-Und)1. ATP + D-Alanine + alpha-O-GlcNAcylated WTA <=> AMP + Diphosphate + G13175 (R12871, EC 6.1.1.13). Catalysed by D-alanine--poly(phosphoribitol) ligase subunit 1: dltA; membrane protein involved in D-alanine export: D558_1975; D-alanine--poly(phosphoribitol) ligase subunit 2: D558_1971.
* D-Alanine + beta-O-GlcNAcylated WTA => (Ala)1 (GlcNAc)2 (Gro)2 (ManNAc)1 (Rib-ol)1 (*)1 (P)3 (PP-Und)1. ATP + D-Alanine + beta-O-GlcNAcylated WTA <=> AMP + Diphosphate + G13177 (R12873, EC 6.1.1.13). Catalysed by D-alanine--poly(phosphoribitol) ligase subunit 1: dltA; membrane protein involved in D-alanine export: D558_1975; D-alanine--poly(phosphoribitol) ligase subunit 2: D558_1971.
* D-Alanine + (GlcNAc)2 (Gro)2 (ManNAc)1 (Rib-ol)1 (*)1 (P)3 (PP-Und)1 => (Ala)1 (GlcNAc)2 (Gro)2 (ManNAc)1 (Rib-ol)1 (*)1 (P)3 (PP-Und)1. ATP + D-Alanine + G13178 <=> AMP + Diphosphate + G13179 (R12875, EC 6.1.1.13). Catalysed by D-alanine--poly(phosphoribitol) ligase subunit 1: dltA; membrane protein involved in D-alanine export: D558_1975; D-alanine--poly(phosphoribitol) ligase subunit 2: D558_1971.
* UDP-N-acetyl-alpha-D-glucosamine => UDP-2-acetamido-4-dehydro-2,6-dideoxyglucose. UDP-N-acetyl-alpha-D-glucosamine <=> UDP-2-acetamido-4-dehydro-2,6-dideoxyglucose + H2O (R10266, EC 4.2.1.135). Catalysed by UDP-N-acetylglucosamine 4,6-dehydratase: D558_1324.
